Cell wall biosynthesis in Streptococcus pneumoniae BS458
Subsystem of AGORA2 Streptococcus pneumoniae BS458, a genome-scale metabolic model of Streptococcus pneumoniae BS458, version 2.01. It holds 51 reactions and 20 genes.

1. CDP-glycerol polyglycerophosphate glycerophosphotransferase
   N-Acetyl-beta-D-mannosaminyl-1,4-N-acetyl-D- glucosaminyldiphosphoundecaprenol + 45 CDPglycerol <=> 45 CMP + 45 proton + Prenol-45n teichoic acid  (cytosol)

2. D-alanine-polyphosphoribitol ligase
   45 D-alanine + 45 ATP + Prenol-45n teichoic acid => 45 AMP + 45 Water + 45 Diphosphate + Prenol-45n teichoic acid-alanine substituted  (cytosol)
   Genes: CGSSPBS458_RS05420 and CGSSPBS458_RS05415 and CGSSPBS458_RS05410 and CGSSPBS458_RS05425

3. Teichoic acid D-alanine substituted export
   Peptidoglycan polymer (n-1 subunits) + Prenol-45n teichoic acid-alanine substituted <=> glycerol teichoic acid (n=45), linked, D-ala substituted + Undecaprenyl phosphate  (cytosol)

4. UDP-N-acetylglucosamine:undecaprenylphosphate N-acetylglucosamine -1-phosphate transferase, EC 2.7.8.33
   UDP-N-acetyl-alpha-D-glucosamine(2-) + Undecaprenyl phosphate => UMP + Undecaprenyl diphospho N-acetyl-glucosamine  (cytosol)

5. Minor teichoic acid synthesis (n=30)
   Water + 30 UDP-N-acetyl-D-galactosamine(2-) + 30 UDPglucose <=> minor teichoic acid (acetylgalactosamine glucose phosphate, n=30) + 30 UDP + 30 UMP  (cytosol)

6. phospho-N-acetylmuramoyl-pentapeptide-transferase (gamma-glutamate), EC 2.7.8.13
   UDP-N-acetylmuramoyl-L-alanyl-gamma-D-glutamyl-L-lysyl-D-alanyl-D-alanine + Undecaprenyl phosphate => Undecaprenyl-diphospho-N-acetylmuramoyl-L-alanyl-gamma-D-glutamyl-L-lysyl-D-alanyl-D-alanine + UMP  (cytosol)
   Genes: CGSSPBS458_RS00040

7. UDP-N-acetylglucosamine-N-acetylmuramyl-(pentapeptide)pyrophosphoryl-undecaprenol N-acetylglucosamine transferase, EC 2.4.1.227
   Undecaprenyl-diphospho-N-acetylmuramoyl-L-alanyl-gamma-D-glutamyl-L-lysyl-D-alanyl-D-alanine + UDP-N-acetyl-alpha-D-glucosamine(2-) => proton + Undecaprenyl-diphospho-N-acetylmuramoyl-(N-acetylglucosamine)-L-alanyl-gamma-D-glutamyl-L-lysyl-D-alanyl-D-alanine + UDP  (cytosol)
   Genes: CGSSPBS458_RS05055

8. glutamine synthetase (uaaGgla), EC 6.3.1.2
   ATP + Ammonium + Undecaprenyl-diphospho-N-acetylmuramoyl-(N-acetylglucosamine)-L-alanyl-gamma-D-glutamyl-L-lysyl-D-alanyl-D-alanine => ADP + proton + hydrogenphosphate + Undecaprenyl-diphospho-N-acetylmuramoyl-(N-acetylglucosamine)-L-alanyl-D-isoglutaminyl-L-lysyl-D-alanyl-D-alanine  (cytosol)
   Genes: CGSSPBS458_RS06365

9. phospho-N-acetylmuramoyl-pentapeptide-transferase (meso-2,6-diaminopimelate), EC 2.7.8.13
   Undecaprenyl phosphate + UDP-N-acetylmuramoyl-L-alanyl-D-glutamyl-meso-2,6-diaminopimeloyl-D-alanyl-D-alanine => Undecaprenyl-diphospho-N-acetylmuramoyl-L-alanyl-D-glutamyl-meso-2,6-diaminopimeloyl-D-alanyl-D-alanine + UMP  (cytosol)
   Genes: CGSSPBS458_RS00040

10. UDP-N-acetylglucosamine-N-acetylmuramyl-(pentapeptide)pyrophosphoryl-undecaprenol N-acetylglucosamine transferase, EC 2.4.1.227
   UDP-N-acetyl-alpha-D-glucosamine(2-) + Undecaprenyl-diphospho-N-acetylmuramoyl-L-alanyl-D-glutamyl-meso-2,6-diaminopimeloyl-D-alanyl-D-alanine => proton + Undecaprenyl-diphospho-N-acetylmuramoyl-(N-acetylglucosamine)-L-ala-D-glu-meso-2,6-diaminopimeloyl-D-ala-D-ala + UDP  (cytosol)
   Genes: CGSSPBS458_RS05055

11. glutamine synthetase (uaagmda), EC 6.3.1.2
   ATP + Ammonium + Undecaprenyl-diphospho-N-acetylmuramoyl-(N-acetylglucosamine)-L-ala-D-glu-meso-2,6-diaminopimeloyl-D-ala-D-ala => ADP + proton + hydrogenphosphate + Undecaprenyl-diphospho-N-acetylmuramoyl-(N-acetylglucosamine)-L-alanyl-D-glutaminyl-meso-2,6-diaminopimeloyl-D-alanyl-D-alanine  (cytosol)
   Genes: CGSSPBS458_RS06365

12. Peptidoglycan subunit synthesis
   Peptidoglycan polymer (n-1 subunits) + proton + Undecaprenyl-diphospho-N-acetylmuramoyl-(N-acetylglucosamine)-L-ala-D-glu-meso-2,6-diaminopimeloyl-D-ala-D-ala => Peptidoglycan polymer (n subunits) + Carbon dioxide + Undecaprenyl diphosphate  (cytosol)
   Genes: CGSSPBS458_RS10585 or CGSSPBS458_RS08775 or CGSSPBS458_RS05965

13. undecaprenyl-diphosphatase, EC 3.6.1.27
   Water + Undecaprenyl diphosphate => proton + hydrogenphosphate + Undecaprenyl phosphate  (cytosol)
   Genes: CGSSPBS458_RS10815

14. Teichoic acid glucose substituted export
   Peptidoglycan polymer (n-1 subunits) + Prenol-45n teichoic acid-glucose substituted <=> glycerol teichoic acid (n=45), linked, glucose substituted + Undecaprenyl phosphate  (cytosol)

15. Teichoic acid unsubstituted export
   Peptidoglycan polymer (n-1 subunits) + Prenol-45n teichoic acid <=> glycerol teichoic acid (n=45), linked, unsubstituted + Undecaprenyl phosphate  (cytosol)

16. Polyglycerol-phosphate alpha-glucosyltransferase
   Prenol-45n teichoic acid + 45 UDPglucose <=> 45 proton + Prenol-45n teichoic acid-glucose substituted + 45 UDP  (cytosol)

17. glucosamine-1-phosphate N-acetyltransferase, EC 2.3.1.157
   Acetyl-CoA + D-Glucosamine 1-phosphate => N-Acetyl-D-glucosamine 1-phosphate + Coenzyme A + proton  (cytosol)
   Genes: 512769.4.1392_5_4.peg

18. glutamine synthetase (uaaAgld), EC 6.3.1.2
   ATP + Ammonium + Undecaprenyl-diphospho-N-acetylmuramoyl-(N-acetylglucosamine)-L-alanyl-D-glutamyl-L-lysyl-D-alanyl-D-alanine => ADP + proton + hydrogenphosphate + Undecaprenyl-diphospho-N-acetylmuramoyl-(N-acetylglucosamine)-L-alanyl-D-glutaminyl-L-lysyl-D-alanyl-D-alanine  (cytosol)
   Genes: CGSSPBS458_RS06365

19. Hexadecanoyl(palmitoyl)-glycerol-3-phosphate O-acyltransferase
   Glycerol 3-phosphate + fa6coa,Iso-C16:0 CoA Isohexadecanoyl-CoA <=> 1-hexadecanoyl-sn-glycerol 3-phosphate + Coenzyme A  (cytosol)
   Genes: CGSSPBS458_RS08185 and CGSSPBS458_RS09725

20. isoheptadecanoyl-UDP-glucosyltransferase (monoglucosyl)
   1,2-Diisoheptadecanoyl-sn-glycerol + UDPglucose <=> proton + Monoglucosyl-1,2 diisoheptadecanoylglycerol + UDP  (cytosol)

21. isoheptadecanoyl-UDP-glucosyltransferase (diglucosyl)
   Monoglucosyl-1,2 diisoheptadecanoylglycerol + UDPglucose <=> Diglucosyl-1,2 diisoheptadecanoylglycerol + proton + UDP  (cytosol)

22. isoheptadecanoyl-lipoteichoic acid synthesis (n=24), linked, unsubstituted, EC 2.7.8.12
   24 CDPglycerol + Diglucosyl-1,2 diisoheptadecanoylglycerol <=> 24 CMP + 24 proton + Isoheptadecanoyllipoteichoic acid (n=24), linked, unsubstituted  (cytosol)

23. Isoheptadecanoyl-lipoteichoic acid synthesis n=24 linked glucose substituted
   Isoheptadecanoyllipoteichoic acid (n=24), linked, unsubstituted + 24 UDPglucose <=> 24 proton + Isoheptadecanoyllipoteichoic acid (n=24), linked, glucose substituted + 24 UDP  (cytosol)

24. Isoheptadecanoyl-lipoteichoic acid synthesis n=24 unlinked D-alanine substituted
   24 D-alanine + 24 ATP + Isoheptadecanoyllipoteichoic acid (n=24), linked, unsubstituted => 24 AMP + 24 Water + Isoheptadecanoyllipoteichoic acid (n=24), linked, D-alanine substituted + 24 Diphosphate  (cytosol)
   Genes: CGSSPBS458_RS05425

25. isoheptadecanoyl-lipoteichoic acid synthesis (n=24), linked, N-acetylglucosamine substituted, EC 2.7.8.-
   Isoheptadecanoyllipoteichoic acid (n=24), linked, unsubstituted + 24 UDP-N-acetyl-alpha-D-glucosamine(2-) <=> 24 proton + Isoheptadecanoyllipoteichoic acid (n=24), linked, N-acetyl-D-glucosamine + 24 UDP  (cytosol)

26. phosphoglucosamine mutase, EC 5.4.2.10
   D-Glucosamine 1-phosphate <=> D-Glucosamine 6-phosphate  (cytosol)
   Genes: 512769.4.1277_3.peg

27. Stearoyl-glycerol-3-phosphate O-acyltransferase
   Glycerol 3-phosphate + Stearoyl-CoA (n-C18:0CoA) => 1-octadecanoyl-sn-glycerol 3-phosphate + Coenzyme A  (cytosol)
   Genes: CGSSPBS458_RS09725 and CGSSPBS458_RS08185

28. Stearoyl-UDP-glucosyltransferase monoglucosyl
   1,2-Diacyl-sn-glycerol (dioctadecanoyl, n-C18:0) + UDPglucose => proton + Monoglucosyl-1,2 distearoylglycerol + UDP  (cytosol)

29. Stearoyl-UDP-glucosyltransferase diglucosyl
   Monoglucosyl-1,2 distearoylglycerol + UDPglucose => Diglucosyl-1,2 distearoylglycerol + proton + UDP  (cytosol)

30. stearoyl-lipoteichoic acid synthesis (n=24), linked, unsubstituted, EC 2.7.8.12
   24 CDPglycerol + Diglucosyl-1,2 distearoylglycerol <=> 24 CMP + 24 proton + Stearoyllipoteichoic acid (n=24), linked, unsubstituted  (cytosol)

31. Stearoyl-lipoteichoic acsd synthesis n=24 linked glucose substituted
   Stearoyllipoteichoic acid (n=24), linked, unsubstituted + 24 UDPglucose <=> 24 proton + Stearoyllipoteichoic acid (n=24), linked, glucose substituted + 24 UDP  (cytosol)

32. Stearoyl-lipoteichoic acid synthesis n=24 unlinked D-alanine substituted
   24 D-alanine + 24 ATP + Stearoyllipoteichoic acid (n=24), linked, unsubstituted => 24 AMP + 24 Water + 24 Diphosphate + Stearoyllipoteichoic acid (n=24), linked, D-alanine substituted  (cytosol)
   Genes: CGSSPBS458_RS05425

33. stearoyl-lipoteichoic acid synthesis (n=24), linked, N-acetylglucosamine substituted, EC 2.7.8.-
   Stearoyllipoteichoic acid (n=24), linked, unsubstituted + 24 UDP-N-acetyl-alpha-D-glucosamine(2-) <=> 24 proton + Stearoyllipoteichoic acid (n=24), linked, N-acetyl-D-glucosamine + 24 UDP  (cytosol)

34. Tetradecanoyl-CoA(myristoyl)-glycerol-3-phosphate O-acyltransferase
   Glycerol 3-phosphate + Tetradecanoyl-CoA (n-C14:0CoA) <=> 1-tetradecanoyl-sn-glycerol 3-phosphate + Coenzyme A  (cytosol)
   Genes: CGSSPBS458_RS09725 and CGSSPBS458_RS08185

35. anteisoheptadecanoyl-lipoteichoic acid synthesis (n=24), linked, unsubstituted, EC 2.7.8.12
   24 CDPglycerol + Diglucosyl-1,2 dianteisoheptadecanoylglycerol <=> Anteisoheptadecanoyllipoteichoic acid (n=24), linked, unsubstituted + 24 CMP + 24 proton  (cytosol)

36. Anteisoheptadecanoyl-lipoteichoic acid synthesis n=24 linked glucose substituted
   Anteisoheptadecanoyllipoteichoic acid (n=24), linked, unsubstituted + 24 UDPglucose <=> Anteisoheptadecanoyllipoteichoic acid (n=24), linked, glucose substituted + 24 proton + 24 UDP  (cytosol)

37. Anteisoheptadecanoyl-lipoteichoic acid synthesis n=24 unlinked D-alanine substituted
   Anteisoheptadecanoyllipoteichoic acid (n=24), linked, unsubstituted + 24 D-alanine + 24 ATP => Anteisoheptadecanoyllipoteichoic acid (n=24), linked, D-alanine substituted + 24 AMP + 24 Water + 24 Diphosphate  (cytosol)
   Genes: CGSSPBS458_RS05425

38. anteisoheptadecanoyl-lipoteichoic acid synthesis (n=24), linked, N-acetylglucosamine substituted, EC 2.7.8.-
   Anteisoheptadecanoyllipoteichoic acid (n=24), linked, unsubstituted + 24 UDP-N-acetyl-alpha-D-glucosamine(2-) <=> Anteisoheptadecanoyllipoteichoic acid (n=24), linked, N-acetyl-D-glucosamine + 24 proton + 24 UDP  (cytosol)

39. Myristoyl-lipoteichoic acid synthesis n=24 unlinked D-alanine substituted
   24 D-alanine + 24 ATP + Myristoyllipoteichoic acid (n=24), linked, unsubstituted => 24 AMP + 24 Water + Myristoyllipoteichoic acid (n=24), linked, D-alanine substituted + 24 Diphosphate  (cytosol)
   Genes: CGSSPBS458_RS05425

40. Palmitoyl-lipoteichoic acid synthesis n=24 unlinked D-alanine substituted
   24 D-alanine + 24 ATP + Palmitoyllipoteichoic acid (n=24), linked, unsubstituted => 24 AMP + 24 Water + Palmitoyllipoteichoic acid (n=24), linked, D-alanine substituted + 24 Diphosphate  (cytosol)
   Genes: CGSSPBS458_RS05425

41. Anteisopentadecanoyl-lipoteichoic acid synthesis n=24 unlinked D-alanine substituted
   Anteisopentadecanoyllipoteichoic acid (n=24), linked, unsubstituted + 24 D-alanine + 24 ATP => Anteisopentadecanoyllipoteichoic acid (n=24), linked, D-alanine substituted + 24 AMP + 24 Water + 24 Diphosphate  (cytosol)
   Genes: CGSSPBS458_RS05425

42. Isotetradecanoyl-lipoteichoic acid synthesis n=24 unlinked D-alanine substituted
   24 D-alanine + 24 ATP + Isotetradecanoyllipoteichoic acid (n=24), linked, unsubstituted => 24 AMP + 24 Water + Isotetradecanoyllipoteichoic acid (n=24), linked, D-alanine substituted + 24 Diphosphate  (cytosol)
   Genes: CGSSPBS458_RS05425

43. Isopentadecanoyl-lipoteichoic acid synthesis n=24 unlinked D-alanine substituted
   24 D-alanine + 24 ATP + Isopentadecanoyllipoteichoic acid (n=24), linked, unsubstituted => 24 AMP + 24 Water + Isopentadecanoyllipoteichoic acid (n=24), linked, D-alanine substituted + 24 Diphosphate  (cytosol)
   Genes: CGSSPBS458_RS05425

44. Isohexadecanoyl-lipoteichoic acid synthesis n=24 unlinked D-alanine substituted
   24 D-alanine + 24 ATP + Isohexadecanoyllipoteichoic acid (n=24), linked, unsubstituted => 24 AMP + 24 Water + Isohexadecanoyllipoteichoic acid (n=24), linked, D-alanine substituted + 24 Diphosphate  (cytosol)
   Genes: CGSSPBS458_RS05425

45. UDP-N-acetylenolpyruvoylglucosamine reductase, EC 1.1.1.158
   proton + Nicotinamide adenine dinucleotide phosphate - reduced + UDP-N-acetyl-3-O-(1-carboxyvinyl)-D-glucosamine => Nicotinamide adenine dinucleotide phosphate + UDP-N-acetylmuramate  (cytosol)
   Genes: CGSSPBS458_RS02075

46. UDP-N-acetylmuramoyl-L-alanine synthetase, EC 6.3.2.8
   L-alanine + ATP + UDP-N-acetylmuramate => ADP + proton + hydrogenphosphate + UDP-N-acetylmuramoyl-L-alanine  (cytosol)
   Genes: CGSSPBS458_RS08540

47. UDP-N-acetylmuramoyl-L-alanyl-D-glutamate synthetase, EC 6.3.2.9
   ATP + D-Glutamate + UDP-N-acetylmuramoyl-L-alanine => ADP + proton + hydrogenphosphate + UDP-N-acetylmuramoyl-L-alanyl-D-glutamate  (cytosol)
   Genes: CGSSPBS458_RS05050

48. UDP-N-acetylmuramoyl-L-alanyl-D-glutamyl-meso-2,6-diaminopimelate synthetase, EC 6.3.2.13
   meso-2,6-Diaminoheptanedioate + ATP + UDP-N-acetylmuramoyl-L-alanyl-D-glutamate => ADP + proton + hydrogenphosphate + UDP-N-acetylmuramoyl-L-alanyl-D-gamma-glutamyl-meso-2,6-diaminopimelate  (cytosol)

49. UDP-N-acetylmuramoyl-L-alanyl-D-glutamyl-meso-2,6-diaminopimeloyl-D-alanyl-D-alanine synthetase, EC 6.3.2.15
   D-Alanyl-D-alanine + ATP + UDP-N-acetylmuramoyl-L-alanyl-D-gamma-glutamyl-meso-2,6-diaminopimelate => ADP + proton + hydrogenphosphate + UDP-N-acetylmuramoyl-L-alanyl-D-glutamyl-meso-2,6-diaminopimeloyl-D-alanyl-D-alanine  (cytosol)

50. Undecaprenyl diphosphate synthase, EC 2.5.1.31
   Farnesyl diphosphate + 8 Isopentenyl diphosphate => 8 Diphosphate + Undecaprenyl diphosphate  (cytosol)
   Genes: CGSSPBS458_RS00340

51. URFGTT, EC 2.1.1.-
   2-Octaprenyl-6-methoxy-1,4-benzoquinone + S-Adenosyl-L-methionine => 2-Octaprenyl-3-methyl-6-methoxy-1,4-benzoquinone + S-Adenosyl-L-homocysteine + proton  (cytosol)
   Genes: 512769.4.1295_13.peg

Genes: CGSSPBS458_RS05420, CGSSPBS458_RS05415, CGSSPBS458_RS05410, CGSSPBS458_RS05425, 512769.4.1392_5_4.peg, CGSSPBS458_RS06365, CGSSPBS458_RS08185, CGSSPBS458_RS09725, CGSSPBS458_RS00040, CGSSPBS458_RS10585, CGSSPBS458_RS08775, CGSSPBS458_RS05965, 512769.4.1277_3.peg, CGSSPBS458_RS05055, CGSSPBS458_RS05050, CGSSPBS458_RS08540, CGSSPBS458_RS02075, CGSSPBS458_RS10815, CGSSPBS458_RS00340, 512769.4.1295_13.peg